Exopolysaccharide biosynthesis - Listeria monocytogenes EGD-e (serotype 1/2a)
KEGG pathway lmo00543
Organism: Listeria monocytogenes EGD-e (serotype 1/2a) (Prokaryotes > Bacteria > Bacilli > Listeria)
Genes are placed on KEGG's reference pathway by orthology. The organism may not use every step.
Class: Metabolism > Glycan biosynthesis and metabolism

## Genes
- lmo0959: undacaprenyl-phosphate N-acetylglucosaminyltransferase [K02851; EC 2.7.8.33, 2.7.8.35]
- lmo2519: teichoic acid linkage unit synthesis protein [K02851; EC 2.7.8.33, 2.7.8.35]
- cysE (lmo0238): serine O-acetyltransferase [K00640; EC 2.3.1.30]
